One subsystem of gapfilled_cpd00345_c0 (C-CoMP-STC/GEM-mit1002), a genome-scale metabolic model of an organism or community that the file does not name: 3 reactions and 5 genes.
The model file names no subsystems; reactions are grouped by the subsystem or pathway that their identifiers have in BiGG, VMH, KEGG or MetaCyc, so a group may be only a fragment of its pathway.

1. 5-demethylubiquinone-8 methyltransferase, EC 2.1.1.64
   S-Adenosyl-L-methionine + 2-Octaprenyl-3-methyl-5-hydroxy-6-methoxy-1,4-benzoquinol ⇌ S-Adenosyl-homocysteine + H+ + Ubiquinol-8  (cytosol)
   Genes: 3656 or 2109

2. 2-Octaprenyl-6-methoxy-benzoquinol methylase, EC 2.1.1.201
   S-Adenosyl-L-methionine + 2-Octaprenyl-6-methoxy-1,4-benzoquinol ⇌ S-Adenosyl-homocysteine + H+ + 2-Octaprenyl3-methyl-6-methoxy- 1,4-benzoquinol  (cytosol)
   Genes: 3512

3. GTP 7,8-8,9-dihydrolase, EC 3.5.4.16
   H2O + GTP → Formate + H+ + 7,8-Dihydroneopterin 3'-triphosphate  (cytosol)
   Genes: 3740 or 3636

Genes: 3656, 2109, 3740, 3636, 3512

Subsystem: superpathway of chorismate metabolism